NT5004 (franciscozorrilla/melanie_screen_GEMs): Anaplerotic Reactions
Organism: an organism or community that the file does not name
4 reactions and 5 genes.
The model file names no subsystems; reactions are grouped by the subsystem or pathway that their identifiers have in BiGG, VMH, KEGG or MetaCyc, so a group may be only a fragment of its pathway.

- L-Malate + NADP+ -> CO2 + NADPH + Pyruvate in the cytosol. Malic enzyme (NADP) (EC 1.1.1.40), encoded by NZ_CP040530_1_4706.
- H2O + Diphosphate -> H+ + 2 Phosphate in the cytosol. Inorganic diphosphatase (EC 3.6.1.1), encoded by NZ_CP040530_1_1900 or NZ_CP040530_1_2256 or NZ_CP040530_1_3246.
- H2O + Inorganic triphosphate -> H+ + Phosphate + Diphosphate in the cytosol. Inorganic triphosphatase (EC 3.6.1.25), encoded by NZ_CP040530_1_1900 or NZ_CP040530_1_3246.
- ATP + Oxaloacetate -> ADP + CO2 + Phosphoenolpyruvate in the cytosol. Phosphoenolpyruvate carboxykinase (EC 4.1.1.49), encoded by NZ_CP040530_1_653.